Transport, periplasmatic in Salmonella enterica subsp enterica serovar Enteritidis str CDC 2010K 1010 (part 1 of 2)
Subsystem of AGORA2 Salmonella enterica subsp enterica serovar Enteritidis str CDC 2010K 1010, a genome-scale metabolic model of Salmonella enterica subsp enterica serovar Enteritidis str CDC 2010K 1010, version 2.01. It holds 407 reactions.

1. (S)-propane-1,2-diol diffusion extracellular to periplasm (12PPD_Stex)
   (S)-propane-1,2-diol [extracellular space] ⇌ (S)-propane-1,2-diol [periplasm]

2. S-Propane-1,2-diol facilitated transport, periplasmatic (12PPDtpp)
   (S)-propane-1,2-diol [periplasm] ⇌ (S)-propane-1,2-diol [cytosol]

3. 1,5-Diaminopentane diffusion extracellular to periplasm (15DAPtex)
   1,5-Diaminopentane [extracellular space] ⇌ 1,5-Diaminopentane [periplasm]

4. Lysine/Cadaverine antiporter, periplasmatic (CADVtpp)
   1,5-Diaminopentane [cytosol] + H+ [periplasm] + L-lysine [periplasm] ⇌ 1,5-Diaminopentane [periplasm] + H+ [cytosol] + L-lysine [cytosol]

5. L-lysine reversible transport via proton symport, periplasmatic (LYSt2rpp)
   H+ [periplasm] + L-lysine [periplasm] ⇌ H+ [cytosol] + L-lysine [cytosol]

6. L-lysine transport out via proton antiport (cytoplasm to extracellular), periplasmatic (LYSt3pp)
   H+ [periplasm] + L-lysine [cytosol] → H+ [cytosol] + L-lysine [periplasm]

7. L-lysine diffusion extracellular to periplasm (LYS_Ltex)
   L-lysine [extracellular space] ⇌ L-lysine [periplasm]

8. 1,5-Diaminopentane (cadaverine) export, periplasmatic (15DAPtpp)
   1,5-Diaminopentane [cytosol] → 1,5-Diaminopentane [periplasm]

9. 2-Dehydro-3-deoxy-D-gluconate diffusion extracellular to periplasm (2DDGLCNtex)
   2-Dehydro-3-deoxy-D-gluconate [extracellular space] ⇌ 2-Dehydro-3-deoxy-D-gluconate [periplasm]

10. 2-dehydro-3-deoxy-D-gluconate transport via proton symport, reversible, periplasmatic (DDGLCNt2rpp)
   2-Dehydro-3-deoxy-D-gluconate [periplasm] + H+ [periplasm] ⇌ 2-Dehydro-3-deoxy-D-gluconate [cytosol] + H+ [cytosol]

11. 2-Demethylmenaquinone 8 diffusion extracellular to periplasm (2DMMQ8tex)
   2-Demethylmenaquinone 8 [extracellular space] ⇌ 2-Demethylmenaquinone 8 [periplasm]

12. 2-Demethylmenaquinone 8 uptake via ABC transporter, periplasmatic (2DMMQ8abcpp)
   2-Demethylmenaquinone 8 [periplasm] + ATP [cytosol] + H2O [cytosol] → 2-Demethylmenaquinone 8 [cytosol] + ADP [cytosol] + H+ [cytosol] + phosphate [cytosol]

13. (3,4-dihydroxyphenyl)acetate diffusion extracellular to periplasm (34DHPHAtex)
   (3,4-dihydroxyphenyl)acetate [extracellular space] ⇌ (3,4-dihydroxyphenyl)acetate [periplasm]

14. (3,4-dihydroxyphenyl)acetate transport in via proton symport reversible, periplasmatic (34DHPHAt2rpp)
   (3,4-dihydroxyphenyl)acetate [periplasm] + H+ [periplasm] ⇌ (3,4-dihydroxyphenyl)acetate [cytosol] + H+ [cytosol]

15. L-dopa diffusion extracellular to periplasm (34DHPHEtex)
   L-dopa [extracellular space] ⇌ L-dopa [periplasm]

16. L-Dopa/Dopamine antiport, periplasmatic (DOPA34DHPHEtpp)
   L-dopa [periplasm] + Dopamine [cytosol] ⇌ L-dopa [cytosol] + Dopamine [periplasm]

17. Dopamine diffusion extracellular to periplasm (DOPAtex)
   Dopamine [extracellular space] ⇌ Dopamine [periplasm]

18. 3-Hydroxyphenylacetate diffusion extracellular to periplasm (3HPHACtex)
   3-Hydroxyphenylacetate [extracellular space] ⇌ 3-Hydroxyphenylacetate [periplasm]

19. 3-Hydroxyphenylacetate transport in via proton symport reversible, periplasmatic (33HPHACt2rpp)
   3-Hydroxyphenylacetate [periplasm] + H+ [periplasm] ⇌ 3-Hydroxyphenylacetate [cytosol] + H+ [cytosol]

20. 4-Aminobutanoate diffusion extracellular to periplasm (4ABUTtex)
   4-Aminobutanoate [extracellular space] ⇌ 4-Aminobutanoate [periplasm]

21. Transport of 4-Aminobutyrate  via Proton Symport, Reversible, periplasmatic (ABUTt2rpp)
   4-Aminobutanoate [periplasm] + H+ [periplasm] ⇌ 4-Aminobutanoate [cytosol] + H+ [cytosol]

22. 4-Aminobenzoate diffusion extracellular to periplasm (4ABZtex)
   4-Aminobenzoate [extracellular space] ⇌ 4-Aminobenzoate [periplasm]

23. 5-aminosalicylic acid (Mesalamine) diffusion extracellular to periplasm (5ASAtex)
   5-Aminosalicylic Acid (Mesalamine) [extracellular space] ⇌ 5-Aminosalicylic Acid (Mesalamine) [periplasm]

24. 5-aminosalicylic acid permease, periplasmatic (5ASAppp)
   5-Aminosalicylic Acid (Mesalamine) [periplasm] ⇌ 5-Aminosalicylic Acid (Mesalamine) [cytosol]

25. 5-Fluorouracil diffusion extracellular to periplasm (5FURAtex)
   5-Fluorouracil [extracellular space] ⇌ 5-Fluorouracil [periplasm]

26. 5-Fluorouracil transport via Faciliated Diffusion, periplasmatic (5FURAtpp)
   5-Fluorouracil [periplasm] ⇌ 5-Fluorouracil [cytosol]

27. 7-Aminoclonazepam diffusion extracellular to periplasm (7A_CZPtex)
   7-Aminoclonazepam [extracellular space] ⇌ 7-Aminoclonazepam [periplasm]

28. N-Acetyl-5-Aminosalicylic Acid permease, periplasmatic (AC5ASAppp)
   N-Acetyl-5-Aminosalicylic Acid [cytosol] ⇌ N-Acetyl-5-Aminosalicylic Acid [periplasm]

29. N-Acetyl-5-Aminosalicylic Acid diffusion extracellular to periplasm (AC5ASAtex)
   N-Acetyl-5-Aminosalicylic Acid [extracellular space] ⇌ N-Acetyl-5-Aminosalicylic Acid [periplasm]

30. acetaldehyde diffusion extracellular to periplasm (ACALDtex)
   Acetaldehyde [extracellular space] ⇌ Acetaldehyde [periplasm]

31. Acetaldehyde Reversible Transport, periplasmatic (ACALDtpp)
   Acetaldehyde [periplasm] ⇌ Acetaldehyde [cytosol]

32. N-acetyl-D-glucosamine diffusion extracellular to periplasm (ACGAMtex)
   N-acetyl-D-glucosamine [extracellular space] ⇌ N-acetyl-D-glucosamine [periplasm]

33. N-acetylglucosamine transport via proton symport irreversible, periplasmatic (ACGAMt2pp)
   N-acetyl-D-glucosamine [periplasm] + H+ [periplasm] → N-acetyl-D-glucosamine [cytosol] + H+ [cytosol]

34. N-Acetyl-D-glucosamine transport via PEP:Pyr PTS, periplasmatic (ACGAptspp)
   N-acetyl-D-glucosamine [periplasm] + Phosphoenolpyruvate [cytosol] → N-acetyl-D-glucosamine 6-phosphate(2-) [cytosol] + Pyruvate [cytosol]

35. Transport of Pyruvate Reversible via Proton Symport, periplasmatic (PYRt2rpp)
   H+ [periplasm] + Pyruvate [periplasm] ⇌ H+ [cytosol] + Pyruvate [cytosol]

36. N-Acetylisoniazid permease, periplasmatic (ACISNZDppp)
   N-Acetylisoniazid [cytosol] ⇌ N-Acetylisoniazid [periplasm]

37. N-Acetylisoniazid diffusion extracellular to periplasm (ACISNZDtex)
   N-Acetylisoniazid [extracellular space] ⇌ N-Acetylisoniazid [periplasm]

38. N-acetylneuraminate diffusion extracellular to periplasm (ACNAMtex)
   N-acetylneuraminate [extracellular space] ⇌ N-acetylneuraminate [periplasm]

39. N-acetylneuraminic acid uptake via ABC transporter, periplasmatic (ACNAMabcpp)
   N-acetylneuraminate [periplasm] + ATP [cytosol] + H2O [cytosol] → N-acetylneuraminate [cytosol] + ADP [cytosol] + H+ [cytosol] + phosphate [cytosol]

40. acetate diffusion extracellular to periplasm (ACtex)
   Acetate [extracellular space] ⇌ Acetate [periplasm]

41. acetate transporter, periplasmatic (ACtrpp)
   Acetate [periplasm] ⇌ Acetate [cytosol]

42. Adenine diffusion extracellular to periplasm (ADEtex)
   Adenine [extracellular space] ⇌ Adenine [periplasm]

43. Adenosylcobalamin diffusion extracellular to periplasm (ADOCBLtex)
   Adenosylcobalamin [extracellular space] ⇌ Adenosylcobalamin [periplasm]

44. Adenosylcobalamin transport via ABC system, periplasmatic (ADOCBLabcpp)
   Adenosylcobalamin [periplasm] + ATP [cytosol] + H2O [cytosol] → Adenosylcobalamin [cytosol] + ADP [cytosol] + H+ [cytosol] + phosphate [cytosol]

45. Release of B12 by SIMPle Diffusion, periplasmatic (CBLTDepp)
   Adenosylcobalamin [cytosol] → Adenosylcobalamin [periplasm]

46. 2-Oxoglutarate diffusion extracellular to periplasm (AKGtex)
   2-Oxoglutarate [extracellular space] ⇌ 2-Oxoglutarate [periplasm]

47. 2-oxoglutarate reversible transport via symport, periplasmatic (AKGt2rpp)
   2-Oxoglutarate [periplasm] + H+ [periplasm] ⇌ 2-Oxoglutarate [cytosol] + H+ [cytosol]

48. L-alanyl-L-aspartate diffusion extracellular to periplasm (ALAASPtex)
   L-alanyl-L-aspartate [extracellular space] ⇌ L-alanyl-L-aspartate [periplasm]

49. L-alanyl-L-aspartate transport via ABC system, periplasmatic (ALAASPabcpp)
   L-alanyl-L-aspartate [periplasm] + ATP [cytosol] + H2O [cytosol] → ADP [cytosol] + L-alanyl-L-aspartate [cytosol] + H+ [cytosol] + phosphate [cytosol]

50. L-alanyl-L-glutamine diffusion extracellular to periplasm (ALAGLNtex)
   L-alanyl-L-glutamine [extracellular space] ⇌ L-alanyl-L-glutamine [periplasm]

51. L-alanyl-L-glutamine transport via ABC system, periplasmatic (ALAGLNabcpp)
   L-alanyl-L-glutamine [periplasm] + ATP [cytosol] + H2O [cytosol] → ADP [cytosol] + L-alanyl-L-glutamine [cytosol] + H+ [cytosol] + phosphate [cytosol]

52. L-alanyl-L-glutamate diffusion extracellular to periplasm (ALAGLUtex)
   L-alanyl-L-glutamate [extracellular space] ⇌ L-alanyl-L-glutamate [periplasm]

53. L-alanyl-L-glutamate transport via ABC system, periplasmatic (ALAGLUabcpp)
   L-alanyl-L-glutamate [periplasm] + ATP [cytosol] + H2O [cytosol] → ADP [cytosol] + L-alanyl-L-glutamate [cytosol] + H+ [cytosol] + phosphate [cytosol]

54. L-alanylglycine diffusion extracellular to periplasm (ALAGLYtex)
   L-alanylglycine [extracellular space] ⇌ L-alanylglycine [periplasm]

55. L-alanylglycine transport via ABC system, periplasmatic (ALAGLYabcpp)
   L-alanylglycine [periplasm] + ATP [cytosol] + H2O [cytosol] → ADP [cytosol] + L-alanylglycine [cytosol] + H+ [cytosol] + phosphate [cytosol]

56. L-alanyl-L-histidine diffusion extracellular to periplasm (ALAHIStex)
   L-alanyl-L-histidine [extracellular space] ⇌ L-alanyl-L-histidine [periplasm]

57. L-alanyl-L-histidine transport via ABC system, periplasmatic (ALAHISabcpp)
   L-alanyl-L-histidine [periplasm] + ATP [cytosol] + H2O [cytosol] → ADP [cytosol] + L-alanyl-L-histidine [cytosol] + H+ [cytosol] + phosphate [cytosol]

58. L-alanyl-L-leucine diffusion extracellular to periplasm (ALALEUtex)
   L-alanyl-L-leucine [extracellular space] ⇌ L-alanyl-L-leucine [periplasm]

59. L-alanyl-L-leucine transport via ABC system, periplasmatic (ALALEUabcpp)
   L-alanyl-L-leucine [periplasm] + ATP [cytosol] + H2O [cytosol] → ADP [cytosol] + L-alanyl-L-leucine [cytosol] + H+ [cytosol] + phosphate [cytosol]

60. L-alanyl-L-threonine diffusion extracellular to periplasm (ALATHRtex)
   L-alanyl-L-threonine [extracellular space] ⇌ L-alanyl-L-threonine [periplasm]

61. L-alanyl-L-threonine transport via ABC system, periplasmatic (ALATHRabcpp)
   L-alanyl-L-threonine [periplasm] + ATP [cytosol] + H2O [cytosol] → ADP [cytosol] + L-alanyl-L-threonine [cytosol] + H+ [cytosol] + phosphate [cytosol]

62. D-alanine diffusion extracellular to periplasm (ALA_Dtex)
   D-alanine [extracellular space] ⇌ D-alanine [periplasm]

63. D-Alanine Transport via Proton Symport, periplasmatic (DALAt2rpp)
   D-alanine [periplasm] + H+ [periplasm] ⇌ D-alanine [cytosol] + H+ [cytosol]

64. L-alanine diffusion extracellular to periplasm (ALA_Ltex)
   L-alanine [extracellular space] ⇌ L-alanine [periplasm]

65. Transport of Alanine via Pat4, periplasmatic (ALAPAT4tepp)
   L-alanine [periplasm] ⇌ L-alanine [cytosol]

66. L-alanine transport in via proton symport, periplasmatic (ALAt2pp)
   L-alanine [periplasm] + H+ [periplasm] → L-alanine [cytosol] + H+ [cytosol]

67. Allantoin diffusion extracellular to periplasm (ALLTNtex)
   Allantoin [extracellular space] ⇌ Allantoin [periplasm]

68. Allatoin transport in via proton symport, periplasmatic (ALLTNt2rpp)
   Allantoin [periplasm] + H+ [periplasm] ⇌ Allantoin [cytosol] + H+ [cytosol]

69. 7-Amino Nitrozepam diffusion extracellular to periplasm (ANZPtex)
   7-Amino Nitrozepam [extracellular space] ⇌ 7-Amino Nitrozepam [periplasm]

70. L-arabinose diffusion extracellular to periplasm (ARAB_Ltex)
   L-arabinose [extracellular space] ⇌ L-arabinose [periplasm]

71. L-arabinose transport via ABC system, periplasmatic (ARBabcpp), EC 3.6.3.17
   L-arabinose [periplasm] + ATP [cytosol] + H2O [cytosol] → ADP [cytosol] + L-arabinose [cytosol] + H+ [cytosol] + phosphate [cytosol]

72. Arbutin diffusion extracellular to periplasm (ARBTtex)
   Arbutin [extracellular space] ⇌ Arbutin [periplasm]

73. arbutin transport via PEP:Pyr PTS, periplasmatic (ARBTptspp)
   Arbutin [periplasm] + Phosphoenolpyruvate [cytosol] → Arbutin 6-phosphate [cytosol] + Pyruvate [cytosol]

74. L-arginine diffusion extracellular to periplasm (ARG_Ltex)
   L-arginine [extracellular space] ⇌ L-arginine [periplasm]

75. Y+Lat2 Utilized Transport, periplasmatic (r1667pp)
   L-arginine [periplasm] + Ornithine [cytosol] ⇌ L-arginine [cytosol] + Ornithine [periplasm]

76. ornithine transport via ABC system, periplasmatic (ORNabcpp), EC 3.6.3.21
   ATP [cytosol] + H2O [cytosol] + Ornithine [periplasm] → ADP [cytosol] + H+ [cytosol] + Ornithine [cytosol] + phosphate [cytosol]

77. orntithine reversible transport in via proton symport, periplasmatic (ORNt2rpp)
   H+ [periplasm] + Ornithine [periplasm] ⇌ H+ [cytosol] + Ornithine [cytosol]

78. putrescine/ornithine antiporter, periplasmatic (PTRCORNt7pp)
   Ornithine [cytosol] + Putrescine [periplasm] ⇌ Ornithine [periplasm] + Putrescine [cytosol]

79. Ornithine diffusion extracellular to periplasm (ORNtex)
   Ornithine [extracellular space] ⇌ Ornithine [periplasm]

80. L-aspartate diffusion extracellular to periplasm (ASP_Ltex)
   L-aspartate [extracellular space] ⇌ L-aspartate [periplasm]

81. L-aspartate transport via ABC system, periplasmatic (ASPabcpp), EC 3.6.3.21
   L-aspartate [periplasm] + ATP [cytosol] + H2O [cytosol] → ADP [cytosol] + L-aspartate [cytosol] + H+ [cytosol] + phosphate [cytosol]

82. Aspartate transport via proton symport (2 H) irreversible, periplasmatic (ASPt2_2ipp)
   L-aspartate [periplasm] + 2 H+ [periplasm] → L-aspartate [cytosol] + 2 H+ [cytosol]

83. L-asparate transport via proton symport (3 H), periplasmatic (ASPt2_3pp)
   L-aspartate [periplasm] + 3 H+ [periplasm] → L-aspartate [cytosol] + 3 H+ [cytosol]

84. (R)-3-hydroxybutyrate diffusion extracellular to periplasm (BHBtex)
   (R)-3-hydroxybutyrate [extracellular space] ⇌ (R)-3-hydroxybutyrate [periplasm]

85. Transport of (R)-3-hydroxybutanoate [extraorganism-cytosol](passive), periplasmatic (BHBtppp)
   (R)-3-hydroxybutyrate [periplasm] ⇌ (R)-3-hydroxybutyrate [cytosol]

86. Benzamide transport via proton symport, periplasm (BZAMt2rpp)
   Benzamide [periplasm] + H+ [periplasm] ⇌ Benzamide [cytosol] + H+ [cytosol]

87. beta-glucuronidase reaction product export Benzoate, periplasmatic (BZtepp)
   benzoate [cytosol] → benzoate [periplasm]

88. benzoate diffusion extracellular to periplasm (BZtex)
   benzoate [extracellular space] ⇌ benzoate [periplasm]

89. calcium(2+) diffusion extracellular to periplasm (CA2tex), EC 3.6.3.8
   calcium(2+) [extracellular space] ⇌ calcium(2+) [periplasm]

90. Calcium transport via proton antiport, irreversible, periplasmatic (CAt4ipp)
   calcium(2+) [periplasm] + H+ [cytosol] → calcium(2+) [cytosol] + H+ [periplasm]

91. Cob(I)alamin diffusion extracellular to periplasm (CBL1tex)
   Cob(I)alamin [extracellular space] ⇌ Cob(I)alamin [periplasm]

92. Cob(1)alamin transport via ABC system, periplasmatic (CBL1abcpp), EC 3.6.3.33
   ATP [cytosol] + Cob(I)alamin [periplasm] + H2O [cytosol] → ADP [cytosol] + Cob(I)alamin [cytosol] + H+ [cytosol] + phosphate [cytosol]

93. Cobalamin secretion, periplasmatic (CBl1tepp)
   Cob(I)alamin [cytosol] → Cob(I)alamin [periplasm]

94. Cob(II)alamin diffusion extracellular to periplasm (CBL2tex)
   Cob(II)alamin [extracellular space] ⇌ Cob(II)alamin [periplasm]

95. Cob(II)alamin transport via ABC system, periplasmatic (CBL2abcpp)
   ATP [cytosol] + Cob(II)alamin [periplasm] + H2O [cytosol] → ADP [cytosol] + Cob(II)alamin [cytosol] + H+ [cytosol] + phosphate [cytosol]

96. cadmium transport out via ABC system, periplasmatic (CD2abc1pp)
   ATP [cytosol] + Cadmium [cytosol] + H2O [cytosol] → ADP [cytosol] + Cadmium [periplasm] + H+ [cytosol] + phosphate [cytosol]

97. Cadmium diffusion extracellular to periplasm (CD2tex)
   Cadmium [extracellular space] ⇌ Cadmium [periplasm]

98. L-cysteinylglycine diffusion extracellular to periplasm (CGLYtex)
   L-cysteinylglycine [extracellular space] ⇌ L-cysteinylglycine [periplasm]

99. L-cysteinylglycine transport via ABC system, periplasmatic (CGLYabcpp)
   ATP [cytosol] + L-cysteinylglycine [periplasm] + H2O [cytosol] → ADP [cytosol] + L-cysteinylglycine [cytosol] + H+ [cytosol] + phosphate [cytosol]

100. Chloramphenicol diffusion extracellular to periplasm (CHLPHNCLtex)
   Chloramphenicol [extracellular space] ⇌ Chloramphenicol [periplasm]

101. Citrate diffusion extracellular to periplasm (CITtex)
   Citrate [extracellular space] ⇌ Citrate [periplasm]

102. citrate transport in via proton symport, periplasmatic (CITt2pp)
   Citrate [periplasm] + H+ [periplasm] → Citrate [cytosol] + H+ [cytosol]

103. Citrate transport via succinate antiport, periplasmatic (CITt7pp)
   Citrate [periplasm] + Succinate [cytosol] ⇌ Citrate [cytosol] + Succinate [periplasm]

104. succinate transport via proton symport (2 H), periplasmatic (SUCCt2_2pp)
   2 H+ [periplasm] + Succinate [periplasm] → 2 H+ [cytosol] + Succinate [cytosol]

105. Succinate transport via diffusion, periplasmatic (SUCCtpp)
   Succinate [cytosol] ⇌ Succinate [periplasm]

106. Succintate transport via proton symport (3 H), periplasmatic (SUCCt2_3pp)
   3 H+ [periplasm] + Succinate [periplasm] → 3 H+ [cytosol] + Succinate [cytosol]

107. Succinate diffusion extracellular to periplasm (SUCCtex)
   Succinate [extracellular space] ⇌ Succinate [periplasm]

108. Chloride diffusion extracellular to periplasm (CLtex)
   Chloride [extracellular space] ⇌ Chloride [periplasm]

109. Major Facilitator(MFS) TCDB:2.A.1.14.6, periplasmatic (r2137pp)
   Chloride [periplasm] ⇌ Chloride [cytosol]

110. carbon dioxide diffusion extracellular to periplasm (CO2tex)
   CO2 [extracellular space] ⇌ CO2 [periplasm]

111. CO2 Transporter via Diffusion, periplasmatic (CO2tpp)
   CO2 [periplasm] ⇌ CO2 [cytosol]

112. Co2+ diffusion extracellular to periplasm (COBALT2tex)
   Co2+ [extracellular space] ⇌ Co2+ [periplasm]

113. cobalt transport in/out via permease (no H+), periplasmatic (COBALTt5pp)
   Co2+ [cytosol] ⇌ Co2+ [periplasm]

114. L-Carnitine diffusion extracellular to periplasm (CRNtex)
   L-Carnitine [extracellular space] ⇌ L-Carnitine [periplasm]

115. Carnitine/butyrobetaine antiporter, periplasmatic (CRNt7pp)
   L-Carnitine [periplasm] + gamma-butyrobetaine [cytosol] ⇌ L-Carnitine [cytosol] + gamma-butyrobetaine [periplasm]

116. gamma-butyrobetaine diffusion extracellular to periplasm (GBBTNtex)
   gamma-butyrobetaine [extracellular space] ⇌ gamma-butyrobetaine [periplasm]

117. cytosine diffusion extracellular to periplasm (CSNtex)
   cytosine [extracellular space] ⇌ cytosine [periplasm]

118. cytosine transport in via proton symport, periplasmatic (CSNt2pp)
   cytosine [periplasm] + H+ [periplasm] → cytosine [cytosol] + H+ [cytosol]

119. crotonobetaine diffusion extracellular to periplasm (CTBTtex)
   crotonobetaine [extracellular space] ⇌ crotonobetaine [periplasm]

120. Crotonobetaine transport, periplasmatic (CTBTtpp)
   crotonobetaine [cytosol] → crotonobetaine [periplasm]

121. Cu2+ diffusion extracellular to periplasm (CU2tex)
   Cu2+ [extracellular space] ⇌ Cu2+ [periplasm]

122. Copper transport via ABC system, periplasmatic (Cuabcpp)
   ATP [cytosol] + Cu2+ [periplasm] + H2O [cytosol] → ADP [cytosol] + Cu2+ [cytosol] + H+ [cytosol] + phosphate [cytosol]

123. Copper export via ATPase, periplasmatic (Cut1pp)
   ATP [cytosol] + Cu2+ [cytosol] + H2O [cytosol] → ADP [cytosol] + Cu2+ [periplasm] + H+ [cytosol] + phosphate [cytosol]

124. L-cysteine diffusion extracellular to periplasm (CYS_Ltex)
   L-cysteine [extracellular space] ⇌ L-cysteine [periplasm]

125. L-cysteine reversible transport via proton symport, periplasmatic (CYSt2rpp)
   L-cysteine [periplasm] + H+ [periplasm] ⇌ L-cysteine [cytosol] + H+ [cytosol]

126. Clonazepam diffusion extracellular to periplasm (CZPtex)
   Clonazepam [extracellular space] ⇌ Clonazepam [periplasm]

127. Gemcitabine diffusion extracellular to periplasm (DFDCYTDtex)
   Gemcitabine [extracellular space] ⇌ Gemcitabine [periplasm]

128. Cytidine Deaminase (Gemcitabine), periplasmatic (DFDCYTDDepp)
   Gemcitabine + H2O + H+ → 2,2-Difluorodeoxyuridine + Ammonium  (periplasm)

129. 2,2-Difluorodeoxyuridine diffusion extracellular to periplasm (DFDURItex)
   2,2-Difluorodeoxyuridine [extracellular space] ⇌ 2,2-Difluorodeoxyuridine [periplasm]

130. Dimethyl sulfoxide diffusion extracellular to periplasm (DMSOtex)
   Dimethyl sulfoxide [extracellular space] ⇌ Dimethyl sulfoxide [periplasm]

131. Dimethyl sulfide diffusion extracellular to periplasm (DMStex)
   Dimethyl sulfide [extracellular space] ⇌ Dimethyl sulfide [periplasm]

132. 2-deoxy-D-ribose diffusion extracellular to periplasm (DRIBtex)
   2-deoxy-D-ribose [extracellular space] ⇌ 2-deoxy-D-ribose [periplasm]

133. Deoxyribose transport via ABC system, periplasmatic (DRIBabcpp)
   ATP [cytosol] + 2-deoxy-D-ribose [periplasm] + H2O [cytosol] → ADP [cytosol] + 2-deoxy-D-ribose [cytosol] + H+ [cytosol] + phosphate [cytosol]

134. etha[c] diffusion extracellular to periplasm (ETHAtex)
   Ethanolamine [extracellular space] ⇌ Ethanolamine [periplasm]

135. Ethanolamine transport in via proton symport, periplasmatic (ETHAt2pp)
   Ethanolamine [periplasm] + H+ [periplasm] → Ethanolamine [cytosol] + H+ [cytosol]

136. ethanol diffusion extracellular to periplasm (ETOHtex)
   Ethanol [extracellular space] ⇌ Ethanol [periplasm]

137. ethanol reversible transport via proton symport, periplasmatic (ETOHt2rpp)
   Ethanol [periplasm] + H+ [periplasm] ⇌ Ethanol [cytosol] + H+ [cytosol]

138. 5-Fluorocytosine diffusion extracellular to periplasm (FCSNtex)
   5-Fluorocytosine [extracellular space] ⇌ 5-Fluorocytosine [periplasm]

139. 5-fluorocytosine transport via Faciliated Diffusion, periplasmatic (FCSNtpp)
   5-Fluorocytosine [periplasm] ⇌ 5-Fluorocytosine [cytosol]

140. Fe2+ diffusion extracellular to periplasm (FE2tex)
   Fe2+ [extracellular space] ⇌ Fe2+ [periplasm]

141. iron (II) transport via ABC system, periplasmatic (FE2abcpp)
   ATP [cytosol] + Fe2+ [periplasm] + H2O [cytosol] → ADP [cytosol] + Fe2+ [cytosol] + H+ [cytosol] + phosphate [cytosol]

142. Fe3+ diffusion extracellular to periplasm (FE3tex)
   Fe3+ [extracellular space] ⇌ Fe3+ [periplasm]

143. iron (III) transport via ABC system, periplasmatic (FE3abcpp), EC 3.6.3.30
   ATP [cytosol] + Fe3+ [periplasm] + H2O [cytosol] → ADP [cytosol] + Fe3+ [cytosol] + H+ [cytosol] + phosphate [cytosol]

144. Ferrichrome diffusion extracellular to periplasm (FECRMtex)
   Ferrichrome [extracellular space] ⇌ Ferrichrome [periplasm]

145. Ferrichrome transport via ABC module, periplasmatic (FECRMabcpp), EC 3.6.3.34
   ATP [cytosol] + Ferrichrome [periplasm] + H2O [cytosol] → ADP [cytosol] + Ferrichrome [cytosol] + H+ [cytosol] + phosphate [cytosol]

146. Folate diffusion extracellular to periplasm (FOLtex)
   Folate [extracellular space] ⇌ Folate [periplasm]

147. FOLt, periplasmatic (FOLtpp)
   Folate [periplasm] + H+ [periplasm] ⇌ Folate [cytosol] + H+ [cytosol]

148. Formate diffusion extracellular to periplasm (FORtex)
   Formate [extracellular space] ⇌ Formate [periplasm]

149. formate transport in via proton symport, periplasmatic (FORt2rpp)
   Formate [periplasm] + H+ [periplasm] ⇌ Formate [cytosol] + H+ [cytosol]

150. D-Fructose diffusion extracellular to periplasm (FRUtex)
   D-Fructose [extracellular space] ⇌ D-Fructose [periplasm]

151. D-fructose transport via PEP:Pyr PTS, periplasmatic (FRUptspp)
   D-Fructose [periplasm] + Phosphoenolpyruvate [cytosol] → D-Fructose 1-phosphate [cytosol] + Pyruvate [cytosol]

152. L-Fucose 1-phosphate diffusion extracellular to periplasm (FUC1P_Ltex)
   L-Fucose 1-phosphate [extracellular space] ⇌ L-Fucose 1-phosphate [periplasm]

153. Fucose 1-phosphate transport via phosphate antiport, periplasmatic (F1PPtpp)
   L-Fucose 1-phosphate [periplasm] + 2 phosphate [cytosol] ⇌ L-Fucose 1-phosphate [cytosol] + 2 phosphate [periplasm]

154. L-fucose diffusion extracellular to periplasm (FUC_Ltex)
   L-fucose [extracellular space] ⇌ L-fucose [periplasm]

155. L-fucose transport via proton symport (2 per proton), periplasmatic (FUCt2_1pp)
   2 L-fucose [periplasm] + H+ [periplasm] ⇌ 2 L-fucose [cytosol] + H+ [cytosol]

156. Fumarate diffusion extracellular to periplasm (FUMtex)
   Fumarate [extracellular space] ⇌ Fumarate [periplasm]

157. Fumarate transport via proton symport (2 H), periplasmatic (FUMt2_2pp)
   Fumarate [periplasm] + 2 H+ [periplasm] → Fumarate [cytosol] + 2 H+ [cytosol]

158. fumarate reversible transport via symport, periplasmatic (FUMt2rpp)
   Fumarate [periplasm] + H+ [periplasm] ⇌ Fumarate [cytosol] + H+ [cytosol]

159. D-Glucose 6-phosphate diffusion extracellular to periplasm (G6Ptex)
   D-Glucose 6-phosphate [extracellular space] ⇌ D-Glucose 6-phosphate [periplasm]

160. Glucose-6-phosphate transport via phosphate antiport, periplasmatic (G6Pt6_2pp)
   D-Glucose 6-phosphate [periplasm] + 2 phosphate [cytosol] → D-Glucose 6-phosphate [cytosol] + 2 phosphate [periplasm]

161. D-Galactonate diffusion extracellular to periplasm (GALCTN_Dtex)
   D-Galactonate [extracellular space] ⇌ D-Galactonate [periplasm]

162. D-galactonate transport via proton symport, reversible, periplasmatic (GALCTNt2rpp)
   D-Galactonate [periplasm] + H+ [periplasm] ⇌ D-Galactonate [cytosol] + H+ [cytosol]

163. D-Galactarate diffusion extracellular to periplasm (GALCT_Dtex)
   D-Galactarate [extracellular space] ⇌ D-Galactarate [periplasm]

164. galactarate transport in via proton symport, periplasmatic (GALACtpp)
   D-Galactarate [periplasm] + H+ [periplasm] ⇌ D-Galactarate [cytosol] + H+ [cytosol]

165. galactitol diffusion extracellular to periplasm (GALTtex)
   galactitol [extracellular space] ⇌ galactitol [periplasm]

166. Galactitol transport via PEP:Pyr PTS, periplasmatic (GALTptspp)
   galactitol [periplasm] + Phosphoenolpyruvate [cytosol] → Galactitol 1-phosphate [cytosol] + Pyruvate [cytosol]

167. galacturonate transport in via proton symport, periplasmatic (GALURt2rpp)
   D-Galacturonate [cytosol] + H+ [cytosol] ⇌ D-Galacturonate [periplasm] + H+ [periplasm]

168. D-Galacturonate diffusion extracellular to periplasm (GALURtex)
   D-Galacturonate [extracellular space] ⇌ D-Galacturonate [periplasm]

169. D-Galactose diffusion extracellular to periplasm (GALtex)
   D-Galactose [extracellular space] ⇌ D-Galactose [periplasm]

170. D-galactose transport via ABC system, periplasmatic (GALabcpp), EC 3.6.3.17
   ATP [cytosol] + D-Galactose [periplasm] + H2O [cytosol] → ADP [cytosol] + D-Galactose [cytosol] + H+ [cytosol] + phosphate [cytosol]

171. D-Galactose Transport via Proton Symport, periplasmatic (GALt2_2pp)
   D-Galactose [periplasm] + 2 H+ [periplasm] ⇌ D-Galactose [cytosol] + 2 H+ [cytosol]

172. D-Glucosamine diffusion extracellular to periplasm (GAMtex)
   D-Glucosamine [extracellular space] ⇌ D-Glucosamine [periplasm]

173. D-glucosamine transport via PEP:Pyr PTS, periplasmatic (GAMptspp)
   D-Glucosamine [periplasm] + Phosphoenolpyruvate [cytosol] → D-Glucosamine 6-phosphate [cytosol] + Pyruvate [cytosol]

174. glucosamine transport (proton symport), periplasmatic (GAMt2rpp)
   D-Glucosamine [periplasm] + H+ [periplasm] ⇌ D-Glucosamine [cytosol] + H+ [cytosol]

175. gamma-butyrobetaine transport, periplasmatic (GBBTNtpp)
   gamma-butyrobetaine [cytosol] → gamma-butyrobetaine [periplasm]

176. glycolaldehyde diffusion extracellular to periplasm (GCALDtex)
   glycolaldehyde [extracellular space] ⇌ glycolaldehyde [periplasm]

177. Glycoaldehydye reversible transport, periplasmatic (GCALDtpp)
   glycolaldehyde [periplasm] ⇌ glycolaldehyde [cytosol]

178. D-gluconate diffusion extracellular to periplasm (GLCNtex)
   D-gluconate [extracellular space] ⇌ D-gluconate [periplasm]

179. D-gluconate transport via proton symport, reversible, periplasmatic (GLCNt2rpp)
   D-gluconate [periplasm] + H+ [periplasm] ⇌ D-gluconate [cytosol] + H+ [cytosol]

180. D-glucarate(2-) diffusion extracellular to periplasm (GLCRtex)
   D-glucarate(2-) [extracellular space] ⇌ D-glucarate(2-) [periplasm]

181. glucarate transport in via proton symport, periplasmatic (GLCRt2pp)
   D-glucarate(2-) [periplasm] + H+ [periplasm] ⇌ D-glucarate(2-) [cytosol] + H+ [cytosol]

182. D-glucuronate diffusion extracellular to periplasm (GLCURtex)
   D-glucuronate [extracellular space] ⇌ D-glucuronate [periplasm]

183. glucuronate transport in via proton symport, periplasmatic (GLCURt2rpp)
   D-glucuronate [periplasm] + H+ [periplasm] ⇌ D-glucuronate [cytosol] + H+ [cytosol]

184. D-glucose diffusion extracellular to periplasm (GLC_Dtex)
   D-glucose [extracellular space] ⇌ D-glucose [periplasm]

185. D-glucose transport via ABC system, periplasmatic (GLCabcpp), EC 3.6.3.17
   ATP [cytosol] + D-glucose [periplasm] + H2O [cytosol] → ADP [cytosol] + D-glucose [cytosol] + H+ [cytosol] + phosphate [cytosol]

186. D-glucose transport via PEP:Pyr PTS, periplasmatic (GLCptspp)
   D-glucose [periplasm] + Phosphoenolpyruvate [cytosol] → D-Glucose 6-phosphate [cytosol] + Pyruvate [cytosol]

187. D-glucose transport in via proton symport, periplasmatic (GLCt2pp)
   D-glucose [periplasm] + H+ [periplasm] → D-glucose [cytosol] + H+ [cytosol]

188. L-glutamine diffusion extracellular to periplasm (GLN_Ltex)
   L-glutamine [extracellular space] ⇌ L-glutamine [periplasm]

189. L-glutamine transport via ABC system, periplasmatic (GLNabcpp), EC 3.6.3.21
   ATP [cytosol] + L-glutamine [periplasm] + H2O [cytosol] → ADP [cytosol] + L-glutamine [cytosol] + H+ [cytosol] + phosphate [cytosol]

190. L-glutamate diffusion extracellular to periplasm (GLU_Ltex)
   L-glutamate [extracellular space] ⇌ L-glutamate [periplasm]

191. L-glutamate transport via ABC system, periplasmatic (GLUabcpp), EC 3.6.3.21
   ATP [cytosol] + L-glutamate [periplasm] + H2O [cytosol] → ADP [cytosol] + L-glutamate [cytosol] + H+ [cytosol] + phosphate [cytosol]

192. L-glutamate transport via proton symport, reversible, periplasmatic (GLUt2rpp)
   L-glutamate [periplasm] + H+ [periplasm] ⇌ L-glutamate [cytosol] + H+ [cytosol]

193. Major Facilitator (Mfs) Tcdb:2.A.18.6.3, periplasmatic (r1144pp)
   L-glutamate [periplasm] + Sodium [periplasm] → L-glutamate [cytosol] + Sodium [cytosol]

194. Glycyl-L-asparagine diffusion extracellular to periplasm (GLYASNtex)
   Glycyl-L-asparagine [extracellular space] ⇌ Glycyl-L-asparagine [periplasm]

195. Glycyl-L-asparagine transport via ABC system, periplasmatic (GLYASNabcpp)
   ATP [cytosol] + Glycyl-L-asparagine [periplasm] + H2O [cytosol] → ADP [cytosol] + Glycyl-L-asparagine [cytosol] + H+ [cytosol] + phosphate [cytosol]

196. Glycyl-L-aspartate diffusion extracellular to periplasm (GLYASPtex)
   Glycyl-L-aspartate [extracellular space] ⇌ Glycyl-L-aspartate [periplasm]

197. Glycyl-L-aspartate transport via ABC system, periplasmatic (GLYASPabcpp)
   ATP [cytosol] + Glycyl-L-aspartate [periplasm] + H2O [cytosol] → ADP [cytosol] + Glycyl-L-aspartate [cytosol] + H+ [cytosol] + phosphate [cytosol]

198. glycine betaine diffusion extracellular to periplasm (GLYBtex)
   glycine betaine [extracellular space] ⇌ glycine betaine [periplasm]

199. Glycine betaine transport via ABC system, periplasmatic (GLYBabcpp)
   ATP [cytosol] + glycine betaine [periplasm] + H2O [cytosol] → ADP [cytosol] + glycine betaine [cytosol] + H+ [cytosol] + phosphate [cytosol]

200. Glycerol 3-phosphate diffusion extracellular to periplasm (GLYC3Ptex)
   Glycerol 3-phosphate [extracellular space] ⇌ Glycerol 3-phosphate [periplasm]

201. sn-Glycerol 3-phosphate transport via ABC system, periplasmatic (GLYC3Pabcpp), EC 3.6.3.20
   ATP [cytosol] + Glycerol 3-phosphate [periplasm] + H2O [cytosol] → ADP [cytosol] + Glycerol 3-phosphate [cytosol] + H+ [cytosol] + phosphate [cytosol]